Organism: Fusobacterium gonidiaformans ATCC 25563
Category: Metabolite Pathway / Metabolic
Propagated by homology from SMP0002076

Summary
Most bacteria, including Escherichia coli, are composed of murein which protects and stabilizes the cell wall. Over half of the murein is broken down by Escherichia coli and recycled for the next generation. The main muropeptide is GlcNAc-anhydro-N-acetylmuramic acid (anhMurNAc)-l-Ala-γ-d-Glu-meso-Dap-d-Ala which enters the cytoplasm by AmpG protein. The peptide is then released from the muropeptide. 1,6-Anhydro-N-acetylmuramic acid (anhMurNAc) is recycled by its conversion to N-acetylglucosamine-phosphate (GlcNAc-P). The sugar is phosphorylated by anhydro-N-acetylmuramic acid kinase (AnmK) to produce MurNAc-P. Etherase cleaves MurNAc-P to produce N-acetyl-D-glucosamine 6-phosphate. The product can undergo further degradation or be recycled into peptidoglycan monomers. The pathway's final product is a peptidoglycan biosynthesis precursor, UDP-N-acetyl-α-D-muramate. The enzyme muropeptide ligase (mpl), attaches the recovered Ala-Glu-DAP tripeptide to the precursor UDP-N-acetyl-α-D-muramate to return to the peptide to the peptidoglycan biosynthetic pathway to synthesize the cell wall.

Pathway: 1,6-Anhydro-N-acetylmuramic Acid Recycling (SMP0478563, PW500305)